Cardiolipin Biosynthesis CL(20:4(5Z,8Z,11Z,14Z)/20:4(5Z,8Z,11Z,14Z)/22:6(4Z,7Z,10Z,13Z,16Z,19Z)/16:0) (SMP0079925, PW080941)

Organism: Bos taurus
Category: Metabolite Pathway / Metabolic
Propagated by homology from SMP0029727

Description:
Cardiolipin (CL) is an important component of the inner mitochondrial membrane where it constitutes about 20% of the total lipid composition. It is essential for the optimal function of numerous enzymes that are involved in mitochondrial energy metabolism. (Wikipedia) Cardiolipin biosynthesis occurs mainly in the mitochondria, but there also exists an alternative synthesis route for CDP-diacylglycerol that takes place in the endoplasmic reticulum. This second route may supplement this pathway. All membrane-localized enzymes are coloured dark green in the image. First, dihydroxyacetone phosphate (or glycerone phosphate) from glycolysis is used by the cytosolic enzyme glycerol-3-phosphate dehydrogenase [NAD(+)] to synthesize sn-glycerol 3-phosphate. Second, the mitochondrial outer membrane enzyme glycerol-3-phosphate acyltransferase esterifies an acyl-group to the sn-1 position of sn-glycerol 3-phosphate to form 1-acyl-sn-glycerol 3-phosphate (lysophosphatidic acid or LPA). Third, the enzyme 1-acyl-sn-glycerol-3-phosphate acyltransferase converts LPA into phosphatidic acid (PA or 1,2-diacyl-sn-glycerol 3-phosphate) by esterifying an acyl-group to the sn-2 position of the glycerol backbone. PA is then transferred to the inner mitochondrial membrane to continue cardiolipin synthesis. Fourth, magnesium-dependent phosphatidate cytidylyltransferase catalyzes the conversion of PA into CDP-diacylglycerol. Fifth, CDP-diacylglycerol--glycerol-3-phosphate 3-phosphatidyltransferase synthesizes phosphatidylglycerophosphate (PGP). Sixth, phosphatidylglycerophosphatase and protein-tyrosine phosphatase dephosphorylates PGP to form phosphatidylglycerol (PG). Last, cardiolipin synthase catalyzes the synthesis of cardiolipin by transferring a phosphatidyl group from a second CDP-diacylglycerol to PG. It requires a divalent metal cation cofactor.

Reactions and transport:
1. NADH + Dihydroxyacetone phosphate + Hydrogen Ion => NAD + Glycerol 3-phosphate; catalyst: Glycerol-3-phosphate dehydrogenase [NAD(+)], cytoplasmic (GPD1)
2. Arachidonyl-CoA + Glycerol 3-phosphate => Coenzyme A + LPA(20:4(5Z,8Z,11Z,14Z)/0:0); catalyst: Dihydroxyacetone phosphate acyltransferase (GNPAT)
3. LPA(20:4(5Z,8Z,11Z,14Z)/0:0) + Arachidonyl-CoA => Coenzyme A + PA(20:4(5Z,8Z,11Z,14Z)/20:4(5Z,8Z,11Z,14Z)); catalyst: 1-acyl-sn-glycerol-3-phosphate acyltransferase delta (AGPAT4)
4. Transport: PA(20:4(5Z,8Z,11Z,14Z)/20:4(5Z,8Z,11Z,14Z)) [Mitochondrial Outer Membrane] => PA(20:4(5Z,8Z,11Z,14Z)/20:4(5Z,8Z,11Z,14Z)) [Mitochondrial Inner Membrane]
5. Cytidine triphosphate + PA(20:4(5Z,8Z,11Z,14Z)/20:4(5Z,8Z,11Z,14Z)) => Pyrophosphate + CDP-DG(20:4(5Z,8Z,11Z,14Z)/20:4(5Z,8Z,11Z,14Z)); catalyst: Phosphatidate cytidylyltransferase 2 (CDS2); EC 2.7.7.41
6. CDP-DG(20:4(5Z,8Z,11Z,14Z)/20:4(5Z,8Z,11Z,14Z)) + Glycerol 3-phosphate => Cytidine monophosphate + PGP(20:4(5Z,8Z,11Z,14Z)/20:4(5Z,8Z,11Z,14Z)); catalyst: CDP-diacylglycerol--glycerol-3-phosphate 3-phosphatidyltransferase, mitochondrial (PGS1); EC 2.7.8.5
7. Water + PGP(20:4(5Z,8Z,11Z,14Z)/20:4(5Z,8Z,11Z,14Z)) => Phosphate + PG(20:4(5Z,8Z,11Z,14Z)/20:4(5Z,8Z,11Z,14Z)); catalyst: Protein tyrosine phosphatase, mitochondrial 1 (PTPMT1)
8. CDP-DG(22:6(4Z,7Z,10Z,13Z,16Z,19Z)/16:0) + PG(20:4(5Z,8Z,11Z,14Z)/20:4(5Z,8Z,11Z,14Z)) => Cytidine monophosphate + CL(20:4(5Z,8Z,11Z,14Z)/20:4(5Z,8Z,11Z,14Z)/22:6(4Z,7Z,10Z,13Z,16Z,19Z)/16:0); catalyst: CRLS1 protein (CRLS1)

Linked pathways:
Glycolysis via Dihydroxyacetone phosphate

Proteins:
Glycerol-3-phosphate dehydrogenase [NAD(+)], cytoplasmic (GPD1, Q5EA88); Phosphatidate cytidylyltransferase 2 (CDS2, A0JNC1); Dihydroxyacetone phosphate acyltransferase (GNPAT, A4IF87); CDP-diacylglycerol--glycerol-3-phosphate 3-phosphatidyltransferase, mitochondrial (PGS1, Q2KJ28); CRLS1 protein (CRLS1, A5PJS7); Protein tyrosine phosphatase, mitochondrial 1 (PTPMT1, Q2NKZ7); 1-acyl-sn-glycerol-3-phosphate acyltransferase delta (AGPAT4, Q5E9R2)

Metabolites:
Arachidonyl-CoA; CDP-DG(20:4(5Z,8Z,11Z,14Z)/20:4(5Z,8Z,11Z,14Z)); CDP-DG(22:6(4Z,7Z,10Z,13Z,16Z,19Z)/16:0); CL(20:4(5Z,8Z,11Z,14Z)/20:4(5Z,8Z,11Z,14Z)/22:6(4Z,7Z,10Z,13Z,16Z,19Z)/16:0); Coenzyme A; Cytidine monophosphate; Cytidine triphosphate; Dihydroxyacetone phosphate; Glycerol 3-phosphate; Hydrogen Ion; LPA(20:4(5Z,8Z,11Z,14Z)/0:0); NAD; NADH; PA(20:4(5Z,8Z,11Z,14Z)/20:4(5Z,8Z,11Z,14Z)); PG(20:4(5Z,8Z,11Z,14Z)/20:4(5Z,8Z,11Z,14Z)); PGP(20:4(5Z,8Z,11Z,14Z)/20:4(5Z,8Z,11Z,14Z)); Phosphate; Pyrophosphate; Water

References:
PMID 22409430, PMID 16305752, PMID 19393038